One subsystem of P. pastoris model iMT1026 v3 (ymorningrock/ferulic-acid-tolerance), a genome-scale metabolic model of Komagataella phaffii GS115: 158 reactions and 67 genes.

1. nucleoside-diphosphate kinase (ATP:dIDP), EC 2.7.4.6
   ATP + dIDP <=> ADP + dITP  (cytosol)
   Genes: PAS_chr2-2_0059

2. CMP nucleosidase, EC 3.2.2.10
   H2O + CMP => alpha-D-Ribose 5-phosphate + Cytosine  (cytosol)

3. Cytosine deaminase, EC 3.5.4.1
   H2O + H+ + Cytosine => Ammonium + Uracil  (cytosol)
   Genes: PAS_chr2-1_0047

4. pyrimidine-nucleoside phosphorylase (uracil), EC 2.4.2.2
   Phosphate + Uridine <=> Uracil + alpha-D-Ribose 1-phosphate  (cytosol)

5. purine-nucleoside phosphorylase (Xanthosine), EC 2.4.2.1
   Phosphate + Xanthosine <=> alpha-D-Ribose 1-phosphate + Xanthine  (cytosol)
   Genes: PAS_chr1-1_0132

6. purine-nucleoside phosphorylase (Adenosine), EC 2.4.2.1
   Phosphate + Adenosine <=> Adenine + alpha-D-Ribose 1-phosphate  (cytosol)
   Genes: PAS_chr1-1_0132

7. adenine phosphoribosyltransferase, EC 2.4.2.7
   Adenine + 5-Phospho-alpha-D-ribose 1-diphosphate => Diphosphate + AMP  (cytosol)
   Genes: PAS_chr3_1138

8. purine-nucleoside phosphorylase (Deoxyadenosine), EC 2.4.2.1
   Phosphate + Deoxyadenosine <=> Adenine + 2-Deoxy-D-ribose 1-phosphate  (cytosol)
   Genes: PAS_chr1-1_0132

9. thymidine phosphorylase, EC 2.4.2.4
   Phosphate + Thymidine <=> 2-Deoxy-D-ribose 1-phosphate + Thymine  (cytosol)
   Genes: PAS_chr1-1_0132

10. deoxyuridine phosphorylase, EC 2.4.2.1
   Phosphate + Deoxyuridine <=> Uracil + 2-Deoxy-D-ribose 1-phosphate  (cytosol)
   Genes: PAS_chr1-1_0132

11. purine-nucleoside phosphorylase (Deoxyguanosine), EC 2.4.2.1
   Phosphate + Deoxyguanosine <=> Guanine + 2-Deoxy-D-ribose 1-phosphate  (cytosol)
   Genes: PAS_chr1-1_0132

12. purine-nucleoside phosphorylase (Deoxyinosine), EC 2.4.2.1
   Phosphate + Deoxyinosine <=> Hypoxanthine + 2-Deoxy-D-ribose 1-phosphate  (cytosol)
   Genes: PAS_chr1-1_0132

13. hypoxanthine dehydrogenase, EC 1.17.1.4
   H2O + NAD+ + Hypoxanthine => H+ + NADH + Xanthine  (cytosol)
   Genes: PAS_chr2-2_0112

14. xanthine phosphoribosyltransferase, EC 2.4.2.22
   5-Phospho-alpha-D-ribose 1-diphosphate + Xanthine => Diphosphate + Xanthosine 5'-phosphate  (cytosol)
   Genes: PAS_chr2-1_0681

15. 5'-nucleotidase (XMP), EC 3.1.3.5
   H2O + Xanthosine 5'-phosphate => Phosphate + Xanthosine  (cytosol)

16. GMP synthase, EC 6.3.5.2
   H2O + L-Glutamine + ATP + Xanthosine 5'-phosphate => Diphosphate + 2 H+ + L-Glutamate + AMP + GMP  (cytosol)
   Genes: PAS_chr1-3_0191

17. guanylate kinase (GMP:dATP), EC 2.7.4.8
   GMP + dATP <=> GDP + dADP  (cytosol)
   Genes: PAS_chr2-2_0219

18. deoxyadenylate kinase, EC 2.7.4.3
   ATP + dAMP <=> ADP + dADP  (cytosol)
   Genes: PAS_chr3_0257

19. nucleoside-diphosphate kinase (ATP:dADP), EC 2.7.4.6
   ATP + dADP <=> ADP + dATP  (cytosol)
   Genes: PAS_chr2-2_0059

20. 5'-nucleotidase (GMP), EC 3.1.3.5
   H2O + GMP => Phosphate + Guanosine  (cytosol)

21. guanosine kinase, EC 2.7.1.73
   ATP + Guanosine => H+ + ADP + GMP  (cytosol)

22. guanylate kinase (GMP:ATP), EC 2.7.4.8
   ATP + GMP <=> ADP + GDP  (cytosol)
   Genes: PAS_chr2-2_0219

23. purine-nucleoside phosphorylase (Guanosine), EC 2.4.2.1
   Phosphate + Guanosine <=> alpha-D-Ribose 1-phosphate + Guanine  (cytosol)
   Genes: PAS_chr1-1_0132

24. guanine deaminase, EC 3.5.4.3
   H2O + H+ + Guanine => Ammonium + Xanthine  (cytosol)
   Genes: PAS_chr1-4_0524

25. xanthine dehydrogenase, EC 1.17.1.4
   H2O + NAD+ + Xanthine => H+ + NADH + Urate  (cytosol)
   Genes: PAS_chr2-2_0112

26. Urate:oxygen oxidoreductase, EC 1.7.3.3
   H2O + Oxygen + Urate => H2O2 + 5-Hydroxyisourate  (cytosol)
   Genes: PAS_chr2-2_0279

27. 5-hydroxyisourate amidohydrolase, EC 3.5.2.17
   H2O + 5-Hydroxyisourate => 5-Hydroxy-2-oxo-4-ureido-2,5-dihydro-1H-imidazole-5-carboxylate  (cytosol)
   Genes: PAS_chr1-4_0329

28. Spontaneous
   H+ + 5-Hydroxy-2-oxo-4-ureido-2,5-dihydro-1H-imidazole-5-carboxylate <=> CO2 + (R)(-)-Allantoin  (cytosol)

29. S)(+)-Allantoin racemase, EC 5.1.99.3
   Allantoin <=> (R)(-)-Allantoin  (cytosol)

30. guanine phosphoribosyltransferase, EC 2.4.2.7
   5-Phospho-alpha-D-ribose 1-diphosphate + Guanine => Diphosphate + GMP  (cytosol)
   Genes: PAS_chr3_0887

31. purine-nucleoside phosphorylase (Inosine), EC 2.4.2.1
   Phosphate + Inosine <=> alpha-D-Ribose 1-phosphate + Hypoxanthine  (cytosol)
   Genes: PAS_chr1-1_0132

32. Hypoxanthine:oxygen oxidoreductase, EC 1.17.3.2
   H2O + Oxygen + Hypoxanthine => H2O2 + Xanthine  (cytosol)
   Genes: PAS_chr2-2_0112

33. hypoxanthine phosphoribosyltransferase (Hypoxanthine), EC 2.4.2.8
   5-Phospho-alpha-D-ribose 1-diphosphate + Hypoxanthine => Diphosphate + IMP  (cytosol)
   Genes: PAS_chr2-1_0681 or PAS_chr3_0887

34. 5'-nucleotidase (IMP), EC 3.1.3.5
   H2O + IMP => Phosphate + Inosine  (cytosol)

35. insosine kinase, EC 2.7.1.73
   ATP + Inosine => H+ + ADP + IMP  (cytosol)

36. adenylosuccinate synthase, EC 6.3.4.4
   IMP + GTP + L-Aspartate => 2 H+ + Phosphate + GDP + N6-(1,2-Dicarboxyethyl)-AMP  (cytosol)
   Genes: PAS_chr4_0613

37. adenylsuccinate lyase, EC 4.3.2.2
   N6-(1,2-Dicarboxyethyl)-AMP <=> AMP + Fumarate  (cytosol)
   Genes: PAS_chr2-2_0329

38. Fumarate dependent DHORD, EC 1.3.98.1
   Fumarate + (S)-Dihydroorotate => Succinate + Orotate  (cytosol)
   Genes: PAS_chr2-2_0021

39. orotate phosphoribosyltransferase, EC 2.4.2.10
   Diphosphate + Orotidine 5'-phosphate <=> 5-Phospho-alpha-D-ribose 1-diphosphate + Orotate  (cytosol)
   Genes: PAS_chr3_1197

40. glutamine phosphoribosyldiphosphate amidotransferase, EC 2.4.2.14
   H2O + L-Glutamine + 5-Phospho-alpha-D-ribose 1-diphosphate => Diphosphate + L-Glutamate + 5-Phospho-beta-D-ribosylamine  (cytosol)
   Genes: PAS_chr1-1_0430

41. phosphoribosylglycinamide synthase, EC 6.3.4.13
   ATP + Glycine + 5-Phospho-beta-D-ribosylamine <=> H+ + Phosphate + ADP + N1-(5-Phospho-D-ribosyl)glycinamide  (cytosol)
   Genes: PAS_chr3_0770

42. phosphoribosylglycinamide formyltransferase, irreversible, EC 2.1.2.2
   10-Formyltetrahydrofolate + N1-(5-Phospho-D-ribosyl)glycinamide => H+ + Tetrahydrofolate + N2-Formyl-N1-(5-phospho-D-ribosyl)glycinamide  (cytosol)
   Genes: PAS_chr2-1_0121

43. phosphoribosylformylglycinamidine synthase, EC 6.3.5.3
   H2O + L-Glutamine + ATP + N2-Formyl-N1-(5-phospho-D-ribosyl)glycinamide => H+ + Phosphate + L-Glutamate + ADP + 2-(Formamido)-N1-(5-phospho-D-ribosyl)acetamidine  (cytosol)
   Genes: PAS_chr1-4_0551

44. phosphoribosylaminoimidazole synthase, EC 6.3.3.1
   ATP + 2-(Formamido)-N1-(5-phospho-D-ribosyl)acetamidine => Phosphate + ADP + 5-amino-1-(5-phospho-D-ribosyl)imidazole  (cytosol)
   Genes: PAS_chr2-1_0121 or PAS_chr3_0770

45. phosphoribosylaminoimidazole carboxylase, EC 4.1.1.21
   CO2 + 5-amino-1-(5-phospho-D-ribosyl)imidazole <=> H+ + 5-amino-1-(5-phospho-D-ribosyl)imidazole-4-carboxylate  (cytosol)
   Genes: PAS_chr3_0085

46. phosphoribosylaminoimidazolesuccinocarboxamide synthase, EC 6.3.2.6
   ATP + L-Aspartate + 5-amino-1-(5-phospho-D-ribosyl)imidazole-4-carboxylate <=> 2 H+ + Phosphate + ADP + (S)-2-[5-Amino-1-(5-phospho-D-ribosyl)imidazole-4-carboxamido]succinate  (cytosol)
   Genes: PAS_chr1-4_0450

47. adenylosuccinate lyase, EC 4.3.2.2
   (S)-2-[5-Amino-1-(5-phospho-D-ribosyl)imidazole-4-carboxamido]succinate <=> Fumarate + 5-Amino-1-(5-Phospho-D-ribosyl)imidazole-4-carboxamide  (cytosol)
   Genes: PAS_chr2-2_0329

48. phosphoribosylaminoimidazolecarboxamide formyltransferase, EC 2.1.2.3
   10-Formyltetrahydrofolate + 5-Amino-1-(5-Phospho-D-ribosyl)imidazole-4-carboxamide <=> Tetrahydrofolate + 5-Formamido-1-(5-phospho-D-ribosyl)imidazole-4-carboxamide  (cytosol)
   Genes: PAS_chr2-1_0660

49. IMP cyclohydrolase, EC 2.1.2.3
   H2O + IMP <=> 5-Formamido-1-(5-phospho-D-ribosyl)imidazole-4-carboxamide  (cytosol)
   Genes: PAS_chr2-1_0660

50. uracil phosphoribosyltransferase, EC 2.4.2.9
   5-Phospho-alpha-D-ribose 1-diphosphate + Uracil => Diphosphate + UMP  (cytosol)
   Genes: PAS_chr1-1_0262

51. 5'-nucleotidase (UMP), EC 3.1.3.5
   H2O + UMP => Phosphate + Uridine  (cytosol)
   Genes: PAS_chr1-3_0130

52. uridine kinase (ATP:Uridine), EC 2.7.1.48
   ATP + Uridine => H+ + ADP + UMP  (cytosol)
   Genes: PAS_chr2-1_0770

53. UMP kinase, EC 2.7.4.4, 2.7.4.14, 2.7.4.22
   ATP + UMP <=> ADP + UDP  (cytosol)
   Genes: PAS_chr2-1_0543

54. uridine kinase (GTP:Uridine), EC 2.7.1.48
   GTP + Uridine => H+ + UMP + GDP  (cytosol)
   Genes: PAS_chr2-1_0770

55. IMP dehydrogenase, EC 1.1.1.205
   H2O + NAD+ + IMP => H+ + NADH + Xanthosine 5'-phosphate  (cytosol)

56. yUMP synthetase, EC 4.2.1.70
   alpha-D-Ribose 5-phosphate + Uracil <=> H2O + Pseudouridine 5'-phosphate  (cytosol)
   Genes: PAS_chr1-4_0212 or PAS_chr1-3_0271 or PAS_chr2-1_0067

57. 5'-nucleotidase (dCMP), EC 3.1.3.5
   H2O + dCMP => Phosphate + Deoxycytidine  (cytosol)

58. deoxycytidine deaminase, EC 3.5.4.14
   H2O + H+ + Deoxycytidine => Ammonium + Deoxyuridine  (cytosol)
   Genes: PAS_chr3_0726

59. deoxyuridine kinase (ATP:Deoxyuridine), EC 2.7.1.145, 2.7.1.21
   ATP + Deoxyuridine => H+ + ADP + dUMP  (cytosol)

60. 5'-nucleotidase (dUMP), EC 3.1.3.5
   H2O + dUMP => Phosphate + Deoxyuridine  (cytosol)

61. dCMP deaminase, EC 3.5.4.12
   H2O + H+ + dCMP <=> Ammonium + dUMP  (cytosol)
   Genes: PAS_chr1-1_0163

62. thymidylate synthase, EC 2.1.1.45
   5,10-Methylenetetrahydrofolate + dUMP => 7,8-Dihydrofolate + dTMP  (cytosol)
   Genes: PAS_chr3_0996

63. 5'-nucleotidase (dTMP), EC 3.1.3.5
   H2O + dTMP => Phosphate + Thymidine  (cytosol)

64. thymidine kinase (ATP:thymidine), EC 2.7.1.21
   ATP + Thymidine => H+ + ADP + dTMP  (cytosol)

65. dTMP kinase, EC 2.7.4.9, 2.7.4.12
   ATP + dTMP <=> ADP + dTDP  (cytosol)
   Genes: PAS_chr3_0262

66. nucleoside-diphosphatase (dTDP), EC 3.6.1.5
   H2O + dTDP => H+ + Phosphate + dTMP  (cytosol)
   Genes: PAS_chr1-1_0063

67. nucleoside-diphosphate kinase (ATP:dTDP), EC 2.7.4.6
   ATP + dTDP <=> ADP + dTTP  (cytosol)
   Genes: PAS_chr2-2_0059

68. nucleoside-triphosphatase (dTTP), EC 3.6.1.5
   H2O + dTTP => H+ + Phosphate + dTDP  (cytosol)
   Genes: PAS_chr1-1_0063

69. uridylate kinase (dUMP), EC 2.7.4.4, 2.7.4.9
   ATP + dUMP <=> ADP + dUDP  (cytosol)
   Genes: PAS_chr3_0262 or PAS_chr2-1_0543

70. nucleoside-diphosphate kinase (ATP:dUDP), EC 2.7.4.6
   ATP + dUDP <=> ADP + dUTP  (cytosol)
   Genes: PAS_chr2-2_0059

71. dUTP diphosphatase, EC 3.6.1.19, 3.6.1.23
   H2O + dUTP => Diphosphate + H+ + dUMP  (cytosol)
   Genes: PAS_chr3_1255 or PAS_chr2-1_0478

72. 5'-nucleotidase (AMP), EC 3.1.3.5
   H2O + AMP => Phosphate + Adenosine  (cytosol)

73. adenosine kinase, EC 2.7.1.20
   ATP + Adenosine => H+ + ADP + AMP  (cytosol)
   Genes: PAS_chr2-2_0162

74. Cyclic phosphodiesterase
   H2O + 2',3'-Cyclic AMP => H+ + AMP 2'-phosphate  (cytosol)

75. 3',5'-cyclic-nucleotide phosphodiesterase, EC 3.1.4.17
   H2O + 3',5'-Cyclic dAMP => H+ + dAMP  (cytosol)
   Genes: PAS_FragB_0008

76. 5'-nucleotidase (dAMP), EC 3.1.3.5
   H2O + dAMP => Phosphate + Deoxyadenosine  (cytosol)

77. Deoxyadenosine deaminase, EC 3.5.4.4
   H2O + H+ + Deoxyadenosine => Ammonium + Deoxyinosine  (cytosol)

78. Exo-1,3-beta-glucan glucohydrase, EC 3.2.1.58
   H2O + 1,3-beta-D-Glucan => D-Glucose  (extracellular space)
   Genes: PAS_chr2-1_0454 or PAS_chr4_0692

79. adenylate kinase, EC 2.7.4.3
   ATP + AMP <=> 2 ADP  (cytosol)
   Genes: PAS_chr3_0257

80. adentylate kinase (GTP), EC 2.7.4.10, 2.7.4.4
   AMP + GTP <=> ADP + GDP  (cytosol)
   Genes: PAS_chr3_0257

81. adentylate kinase (GTP), EC 2.7.4.10, 2.7.4.4
   AMP + GTP <=> ADP + GDP  (mitochondria)
   Genes: PAS_chr2-1_0111

82. adentylate kinase (ITP), mitochondrial, EC 2.7.4.3
   AMP + ITP <=> ADP + IDP  (mitochondria)
   Genes: PAS_chr2-1_0111

83. AMP nucleosidase, EC 3.2.2.4
   H2O + AMP => Adenine + alpha-D-Ribose 5-phosphate  (cytosol)
   Genes: PAS_c121_0009

84. ATP adenylyltransferase, EC 2.7.7.53
   H+ + ADP + GTP => Phosphate + P1-(5'-adenosyl),P4-(5'-guanosyl) tetraphosphate  (cytosol)
   Genes: PAS_chr1-1_0323

85. ATP adenylyltransferase, EC 2.7.7.53
   H+ + GDP + GTP => Phosphate + P1,P4-Bis(5'-guanosyl) tetraphosphate  (cytosol)
   Genes: PAS_chr1-1_0323

86. ATP diphosphohydrolase, EC 3.6.1.5
   2 H2O + ATP => 2 H+ + 2 Phosphate + AMP  (cytosol)
   Genes: PAS_chr1-1_0063

87. nucleoside-diphosphatase (ADP), EC 3.6.4.9
   H2O + ADP => H+ + Phosphate + AMP  (cytosol)
   Genes: PAS_chr1-1_0063

88. nucleoside-diphosphatase (GDP), Golgi, EC 3.6.1.6
   H2O + GDP => Phosphate + H+ + GMP  (Golgi Apparatus)
   Genes: PAS_chr4_0021

89. 3',5'-cyclic-nucleotide phosphodiesterase, EC 3.1.4.17
   H2O + 3',5'-Cyclic IMP => H+ + IMP  (cytosol)
   Genes: PAS_FragB_0008

90. 3',5'-cyclic-nucleotide phosphodiesterase, EC 3.1.4.17
   H2O + 3',5'-Cyclic CMP => H+ + CMP  (cytosol)
   Genes: PAS_FragB_0008

91. ribonucleoside-diphosphate reductase, nuclear, EC 1.17.4.1
   ADP + Reduced thioredoxin => H2O + dADP + Oxidized thioredoxin  (nucleus)
   Genes: PAS_chr4_0284 or (PAS_chr4_0197 and PAS_chr1-1_0282)

92. ribonucleoside-diphosphate reductase (GDP), nuclear, EC 1.17.4.1
   Reduced thioredoxin + GDP => H2O + Oxidized thioredoxin + dGDP  (nucleus)
   Genes: PAS_chr4_0284 or (PAS_chr4_0197 and PAS_chr1-1_0282)

93. ribonucleoside-diphosphate reductase (CDP), nuclear, EC 1.17.4.1
   Reduced thioredoxin + CDP => H2O + Oxidized thioredoxin + dCDP  (nucleus)
   Genes: PAS_chr4_0284 or (PAS_chr4_0197 and PAS_chr1-1_0282)

94. ribonucleoside-diphosphate reductase (UDP), nuclear, EC 1.17.4.1
   UDP + Reduced thioredoxin => H2O + Oxidized thioredoxin + dUDP  (nucleus)
   Genes: PAS_chr4_0284 or (PAS_chr4_0197 and PAS_chr1-1_0282)

95. uridylate kinase (dUMP), nuclear, EC 2.7.4.13, 2.7.4.4, 2.7.4.9
   ATP + dUMP <=> ADP + dUDP  (nucleus)
   Genes: PAS_chr2-1_0543

96. thioredoxin reductase (NADPH), EC 1.8.1.9
   H+ + NADPH + Oxidized thioredoxin => NADP + Reduced thioredoxin  (mitochondria)
   Genes: PAS_chr2-2_0480 or PAS_chr4_0284

97. UMP kinase, nuclear, EC 2.7.4.14, 2.7.4.22, 2.7.4.4
   ATP + UMP <=> ADP + UDP  (nucleus)
   Genes: PAS_chr2-1_0543

98. nucleoside-diphosphatase (UDP), EC 3.1.3.2, 3.6.1.5, 3.6.1.6
   H2O + UDP => H+ + Phosphate + UMP  (cytosol)
   Genes: PAS_chr1-1_0063

99. dihydoorotic acid (ubiquinone-6), irreversible, EC 1.3.3.1
   Ubiquinone-6 [mitochondria] + (S)-Dihydroorotate [cytosol] => Ubiquinol-6 [mitochondria] + Orotate [cytosol]
   Genes: PAS_chr2-2_0021

100. dihydoorotic acid dehydrogenase (irreversible), EC 1.3.99.11
   Oxygen + (S)-Dihydroorotate => H2O2 + Orotate  (cytosol)
   Genes: PAS_chr2-2_0021

101. ADPribose diphosphatase, EC 3.6.1.13
   H2O + ADP-ribose => 2 H+ + AMP + alpha-D-Ribose 5-phosphate  (cytosol)
   Genes: PAS_chr2-1_0760

102. 3',5'-bisphosphate nucleotidase (paps), EC 3.1.3.7
   H2O + 3'-Phosphoadenylyl sulfate => Phosphate + Adenosine 5'-phosphosulfate  (cytosol)
   Genes: PAS_chr2-1_0547

103. guanylate cyclase, EC 4.6.1.1
   GTP => Diphosphate + 3',5'-Cyclic GMP  (cytosol)
   Genes: PAS_chr4_0356

104. 3',5'-cyclic-nucleotide phosphodiesterase, EC 3.1.4.17
   H2O + 3',5'-Cyclic GMP => H+ + GMP  (cytosol)
   Genes: PAS_FragB_0008

105. nucleoside-triphosphatase (GTP), EC 3.6.1.5
   H2O + GTP => Phosphate + GDP + H+  (vacuole)
   Genes: PAS_chr1-4_0644 or PAS_chr4_0219

106. UDPglucose pyrophosphohydrolase, EC 3.6.1.8
   H2O + UDP-glucose => 2 H+ + UMP + alpha-D-Glucose 1-phosphate  (cytosol)

107. 3'-phosphoadenylyl-sulfate sulfohydrolase;, EC 3.6.1.9
   H2O + 3'-Phosphoadenylyl sulfate => 2 H+ + Adenosine 3',5'-bisphosphate + Sulfate  (cytosol)

108. dihydoorotic acid dehydrogenase, EC 1.3.3.1
   Oxygen + (S)-Dihydroorotate <=> H2O2 + Orotate  (mitochondria)
   Genes: PAS_chr2-2_0021

109. nucleoside-triphosphatase (GTP), EC 3.6.5.3
   H2O + GTP => H+ + Phosphate + GDP  (cytosol)
   Genes: PAS_chr1-4_0015

110. Endo-1,3-beta-glucan glucohydrase, EC 3.2.1.58
   H2O + 1,3-beta-D-Glucan => D-Glucose  (cytosol)
   Genes: PAS_chr1-4_0082 or PAS_chr2-1_0454 or PAS_chr4_0692 or PAS_chr1-4_0426

111. adenylate kinase, mitochondrial, EC 2.7.4.3
   ATP + AMP <=> 2 ADP  (mitochondria)
   Genes: PAS_chr2-1_0111

112. adenylate cyclase, EC 4.6.1.1
   ATP => Diphosphate + cAMP  (cytosol)
   Genes: PAS_chr1-4_0566 or PAS_chr4_0356

113. 3',5'-cyclic-nucleotide phosphodiesterase, EC 3.1.4.17, 3.1.4.53
   H2O + cAMP => H+ + AMP  (cytosol)
   Genes: PAS_FragB_0008 or PAS_chr1-4_0566

114. Adenosine monophosphate deaminase, EC 3.5.4.6
   H2O + H+ + AMP => Ammonium + IMP  (cytosol)
   Genes: PAS_c121_0009

115. aspartate carbamoyltransferase, EC 2.1.3.2
   L-Aspartate + Carbamoyl phosphate => H+ + Phosphate + N-Carbamoyl-L-aspartate  (cytosol)
   Genes: PAS_chr2-2_0142

116. dihydroorotase, EC 3.5.2.3
   H2O + (S)-Dihydroorotate <=> H+ + N-Carbamoyl-L-aspartate  (cytosol)
   Genes: PAS_chr2-2_0142 or PAS_chr2-1_0593

117. ATP adenylyltransferase, EC 2.7.7.53
   H+ + ATP + ADP => Phosphate + P1,P4-Bis(5'-adenosyl) tetraphosphate  (cytosol)
   Genes: PAS_chr1-1_0323

118. Ap4A hydrolase, reversible, EC 3.6.1.41
   H2O + P1,P4-Bis(5'-adenosyl) tetraphosphate <=> 2 H+ + 2 ADP  (cytosol)
   Genes: PAS_chr2-1_0146

119. cytidylate kinase (CMP), EC 2.7.4.14
   ATP + CMP <=> ADP + CDP  (cytosol)
   Genes: PAS_chr2-1_0543

120. nucleoside-diphosphatase (CDP), EC 3.6.4.9
   H2O + CDP => H+ + Phosphate + CMP  (cytosol)
   Genes: PAS_chr1-1_0063

121. nucleoside-diphosphate kinase (ATP:CDP), EC 2.7.4.6
   ATP + CDP <=> ADP + CTP  (cytosol)
   Genes: PAS_chr2-2_0059

122. nucleoside-triphosphatase (CTP), EC 3.6.4.9
   H2O + CTP => H+ + Phosphate + CDP  (cytosol)
   Genes: PAS_chr1-1_0063

123. ribonucleoside-diphosphate reductase (CDP), EC 1.17.4.1
   CDP + Reduced thioredoxin => H2O + dCDP + Oxidized thioredoxin  (cytosol)
   Genes: PAS_chr4_0284 or (PAS_chr1-1_0282 and PAS_chr4_0197)

124. cytidylate kinase (dCMP), EC 2.7.4.14
   ATP + dCMP <=> ADP + dCDP  (cytosol)
   Genes: PAS_chr2-1_0543

125. nucleoside-diphosphate kinase (ATP:dCDP), EC 2.7.4.6
   ATP + dCDP <=> ADP + dCTP  (cytosol)
   Genes: PAS_chr2-2_0059

126. dCTP deaminase, EC 3.5.4.13
   H2O + H+ + dCTP => Ammonium + dUTP  (cytosol)
   Genes: PAS_chr1-1_0163

127. thioredoxin reductase (NADPH), EC 1.8.1.9
   H+ + NADPH + Oxidized thioredoxin => NADP + Reduced thioredoxin  (cytosol)
   Genes: PAS_chr2-2_0480 or PAS_chr4_0284

128. ribonucleoside-triphosphate reductase (ATP), EC 1.17.4.2
   ATP + Reduced thioredoxin => H2O + dATP + Oxidized thioredoxin  (cytosol)
   Genes: PAS_chr4_0284

129. ribonucleoside-triphosphate reductase (GTP), EC 1.17.4.2
   GTP + Reduced thioredoxin => H2O + dGTP + Oxidized thioredoxin  (cytosol)
   Genes: PAS_chr4_0284

130. nucleoside-triphosphatase (dGTP), EC 3.6.1.15
   H2O + dGTP => H+ + Phosphate + dGDP  (cytosol)
   Genes: PAS_chr1-1_0063

131. nucleoside-diphosphatase (dGDP), EC 3.6.1.6
   H2O + dGDP => H+ + Phosphate + dGMP  (cytosol)

132. 5'-nucleotidase (dGMP), EC 3.1.3.5
   H2O + dGMP => Phosphate + Deoxyguanosine  (cytosol)

133. deoxyguanylate kinase (dGMP:ATP), EC 2.7.4.8
   ATP + dGMP <=> ADP + dGDP  (cytosol)
   Genes: PAS_chr2-2_0219

134. nucleoside-diphosphate kinase (ATP:dGDP), EC 2.7.4.6
   ATP + dGDP <=> ADP + dGTP  (cytosol)
   Genes: PAS_chr2-2_0059 or PAS_chr2-1_0769

135. Nucleoside triphosphate pyrophosphorylase (dgtp), EC 3.6.1.19
   H2O + dGTP => Diphosphate + H+ + dGMP  (cytosol)
   Genes: PAS_chr3_1255

136. ribonucleoside-triphosphate reductase (CTP), EC 1.17.4.2
   CTP + Reduced thioredoxin => H2O + Oxidized thioredoxin + dCTP  (cytosol)
   Genes: PAS_chr4_0284

137. ribonucleoside-triphosphate reductase (UTP), EC 1.17.4.2
   UTP + Reduced thioredoxin => H2O + Oxidized thioredoxin + dUTP  (cytosol)
   Genes: PAS_chr4_0284

138. ribonucleoside-diphosphate reductase (ADP), EC 1.17.4.1
   ADP + Reduced thioredoxin => H2O + dADP + Oxidized thioredoxin  (cytosol)
   Genes: (PAS_chr1-1_0282 and PAS_chr4_0197) or PAS_chr2-1_0209 or PAS_chr1-1_0282

139. ribonucleoside-diphosphate reductase (GDP), EC 1.17.4.1
   GDP + Reduced thioredoxin => H2O + dGDP + Oxidized thioredoxin  (cytosol)
   Genes: (PAS_chr1-1_0282 and PAS_chr4_0197) or PAS_chr2-1_0209 or PAS_chr1-1_0282

140. ribonucleoside-diphosphate reductase (UDP), EC 1.17.4.1
   UDP + Reduced thioredoxin => H2O + Oxidized thioredoxin + dUDP  (cytosol)
   Genes: PAS_chr4_0284 or (PAS_chr1-1_0282 and PAS_chr4_0197)

141. GTP diphosphohydrolase, EC 3.6.1.19
   2 H2O + GTP => 2 H+ + 2 Phosphate + GMP  (cytosol)
   Genes: PAS_chr1-1_0063 or PAS_chr3_1255

142. nucleoside-diphosphatase (GDP), EC 3.6.1.5, 3.6.1.6, 3.6.1.42
   H2O + GDP => H+ + Phosphate + GMP  (cytosol)
   Genes: PAS_chr1-1_0063 or PAS_chr2-2_0017

143. nucleoside-diphosphate kinase (ATP:GDP), EC 2.7.4.6
   ATP + GDP <=> ADP + GTP  (cytosol)
   Genes: PAS_chr2-2_0059 or PAS_chr2-1_0769

144. nucleoside-diphosphate kinase (ATP:UDP), EC 2.7.4.6
   ATP + UDP <=> ADP + UTP  (cytosol)
   Genes: PAS_chr2-2_0059

145. nucleoside-triphosphatase (UTP), EC 3.6.1.5
   H2O + UTP => H+ + Phosphate + UDP  (cytosol)
   Genes: PAS_chr1-1_0063

146. CTP synthase (glutamine), EC 6.3.4.2
   H2O + L-Glutamine + ATP + UTP => 2 H+ + Phosphate + L-Glutamate + ADP + CTP  (cytosol)
   Genes: PAS_chr4_0994

147. CTP synthase (NH3), EC 6.3.4.2
   Ammonium + ATP + UTP => 2 H+ + Phosphate + ADP + CTP  (cytosol)
   Genes: PAS_chr4_0994

148. UTP diphosphohydrolase, EC 3.6.1.19
   2 H2O + UTP => 2 H+ + 2 Phosphate + UMP  (cytosol)
   Genes: PAS_chr1-1_0063 or PAS_chr3_1255

149. 5'-nucleotidase (CMP), EC 3.1.3.5
   H2O + CMP => Phosphate + Cytidine  (cytosol)
   Genes: PAS_chr1-3_0130

150. Cytidine hydrolase, EC 3.2.2.8
   H2O + Cytidine => Cytosine + D-Ribose  (cytosol)

151. cytidine kinase (ATP), EC 2.7.1.48
   ATP + Cytidine => H+ + ADP + CMP  (cytosol)
   Genes: PAS_chr2-1_0770

152. cytidine deaminase, EC 3.5.4.5
   H2O + H+ + Cytidine => Ammonium + Uridine  (cytosol)
   Genes: PAS_chr3_0726

153. cytidine kinase (GTP), EC 2.7.1.48
   GTP + Cytidine => H+ + GDP + CMP  (cytosol)
   Genes: PAS_chr2-1_0770

154. orotidine-5'-phosphate decarboxylase, EC 4.1.1.23
   H+ + Orotidine 5'-phosphate => CO2 + UMP  (cytosol)
   Genes: PAS_chr3_0381

155. nucleoside-triphosphatase (ITP), EC 3.6.5.6
   H2O + ITP => H+ + Phosphate + IDP  (cytosol)
   Genes: PAS_chr1-1_0063

156. nucleoside-diphosphatase (IDP), EC 3.6.4.9
   H2O + IDP => H+ + Phosphate + IMP  (cytosol)
   Genes: PAS_chr1-1_0063

157. adentylate kinase (ITP)
   AMP + ITP <=> ADP + IDP  (cytosol)
   Genes: PAS_chr3_0257

158. nucleoside-diphosphate kinase (ATP:IDP), EC 2.7.4.6
   ATP + IDP <=> ADP + ITP  (cytosol)
   Genes: PAS_chr2-2_0059

Subsystem: Nucleotide Metabolism